bin_003 (David-Lee86/min-com-choc): cardiolipin biosynthesis III
Organism: an organism or community that the file does not name
3 reactions and 5 genes.

reaction | equation | compartment | EC | gene rule | PMID
3-phosphatidyl-1'-glycerol-3'-phosphate synthase | a CDP-diacylglycerol + sn-glycerol 3-phosphate -> CMP + a phosphatidylglycerophosphate + H+ | cytosol | - | bin_003_contig12_296686_297234_- | -
PGP phosphatase | a phosphatidylglycerophosphate + H2O -> a phosphatidylglycerol + phosphate | cytosol | - | (bin_003_contig3_50057_50821_-) or (bin_003_contig10_349368_349856_-) or (bin_003_contig1_80415_80960_+) or (bin_003_contig1_80963_81130_+) | -
RXN0-7012 | a phosphatidylethanolamine + a phosphatidylglycerol -> a cardiolipin + ethanolamine | cytosol | - | bin_003_contig12_296686_297234_- | -